Pathway: Biosynthesis of various plant secondary metabolites - Pseudoalteromonas sp. A25
KEGG pathway psaz00999
Organism: Pseudoalteromonas sp. A25 (Prokaryotes > Bacteria > other Gammaproteobacteria > Pseudoalteromonas)
Projected from a reference pathway through KEGG orthologs, so not all of it need apply to this organism.
Class: Metabolism > Biosynthesis of other secondary metabolites

Reactions
L-Methionine => S-Adenosyl-L-methionine. Orthophosphate + Diphosphate + S-Adenosyl-L-methionine <=> ATP + L-Methionine + H2O (R00177, EC 2.5.1.6). Catalysed by S-adenosylmethionine synthetase: metK (PA25_07930).
cis-beta-D-Glucosyl-2-hydroxycinnamate => cis-2-Hydroxycinnamate. cis-beta-D-Glucosyl-2-hydroxycinnamate + H2O <=> cis-2-Hydroxycinnamate + D-Glucose (R04998, EC 3.2.1.21). Catalysed by beta-glucosidase: celD (PA25_16740); beta-glucosidase: PA25_16720.
3-Dehydroshikimate => 3,5-Dehydroshikimate. 3-Dehydroshikimate + NADP+ <=> 3,5-Dehydroshikimate + NADPH + H+ (R12885, EC 1.1.1.25). Catalysed by shikimate dehydrogenase: aroE (PA25_00280).
